MetaCyc:NAD salvage (plants) in Arabidopsis thaliana
Subsystem of Model Exported from COBRA Toolbox (emilpaulitz/PCM), a genome-scale metabolic model of Arabidopsis thaliana. It holds 5 reactions and 36 genes.

1. NAD+ phosphohydrolase (R00103), EC 3.6.1.22, 3.6.1.9
   H2O, water + NAD+ => Adenosine 5-monophosphate + 2 H+, proton + Nicotinamide D-ribonucleotide  (chloroplast)
   Genes: NUDX19 [At5g20070]
   Note: Imported from aragem model, gpr from Uniprot

2. nicotinamide amidohydrolase (R01268), EC 3.5.1.19
   H2O, water + H+, proton + Nicotinamide => Ammonia + Nicotinate  (chloroplast)
   Genes: GRMZM2G022192_T01.CDS or GRMZM5G819320_T01.CDS or GRMZM2G022192_T03.CDS or GRMZM5G819320_T02.CDS or GRMZM2G022192_T02.CDS or GRMZM2G443495_T02.CDS or GRMZM2G053466_T07.CDS or GRMZM2G169087_T01.CDS or GRMZM2G117614_T01.CDS or GRMZM2G053466_T08.CDS or GRMZM2G117614_T04.CDS or GRMZM2G111309_T01.CDS or GRMZM2G053466_T04.CDS or GRMZM2G443495_T04.CDS or GRMZM2G443495_T05.CDS or GRMZM2G159542_T02.CDS or GRMZM2G117614_T03.CDS or GRMZM2G443495_T01.CDS or GRMZM2G053466_T03.CDS or GRMZM2G159542_T01.CDS or GRMZM2G053466_T01.CDS or GRMZM2G053466_T02.CDS or GRMZM2G103825_T01.CDS or GRMZM2G023023_T01.CDS or GRMZM2G053466_T06.CDS or GRMZM2G443495_T03.CDS or GRMZM2G117614_T02.CDS or GRMZM2G053466_T05.CDS
   Note: Evidence and GPR from Uniprot or BRENDA

3. 5-phospho-alpha-D-ribose 1-diphosphate:nicotinate ligase (ADP, diphosphate-forming) (R01724), EC 6.3.4.21
   H2O, water + Adenosine 5-triphosphate + 5-Phosphoribosyl 1-pyrophosphate + Nicotinate => Adenosine 5-diphosphate + Orthophosphate + Diphosphate, Pyrophosphate + H+, proton + Nicotinic acid ribonucleotide  (chloroplast)
   Genes: Potri.007G045400 or Potri.005G139800
   Note: Evidence and GPR from Uniprot or BRENDA

4. ATP:nicotinamide-nucleotide adenylyltransferase (R03005), EC 2.7.7.1, 2.7.7.18
   Adenosine 5-triphosphate + H+, proton + Nicotinic acid ribonucleotide => Diphosphate, Pyrophosphate + Deamino-NAD+  (chloroplast)
   Genes: Potri.005G032300 or Potri.013G021900 or Potri.T047200
   Note: Evidence and GPR from Uniprot or BRENDA

5. deamido-NAD+:L-glutamine amido-ligase (AMP-forming) (R00257), EC 6.3.5.1
   H2O, water + Adenosine 5-triphosphate + Glutamine + Deamino-NAD+ => NAD+ + Diphosphate, Pyrophosphate + Adenosine 5-monophosphate + Glutamate + H+, proton  (chloroplast)
   Genes: Potri.003G143700 or Potri.001G087400
   Note: Evidence and GPR from Uniprot or BRENDA